One subsystem of Path2Models BMID000000141595, a genome-scale metabolic model of Nitratifractor salsuginis (strain DSM 16511 / JCM 12458 / E9I37-1): 75 reactions and 82 genes.
The model assigns no subsystems; reactions are grouped by the KEGG pathway of their KEGG reaction, so a group may be only a fragment of its pathway. Arrows are two-way because the pipeline did not curate directions.

reaction | equation | compartment | EC | gene rule | PMID
ATP:pyruvate 2-O-phosphotransferase | pyruvate + ATP <=> H(+) + ADP + phosphoenolpyruvate | intracellular | 2.7.1.40 | Nitsa_1913 or Nitsa_0300 or Nitsa_0967 or MetaCyc_GHWN_1954_MONOMER | -
GTP:pyruvate 2-O-phosphotransferase | H(+) + pyruvate + GTP <=> H(+) + GDP(2-) + phosphoenolpyruvate | intracellular | 2.7.1.40 | Nitsa_1913 or Nitsa_0300 | -
2'-Deoxyguanosine 5'-diphosphate:oxidized-thioredoxin 2'-oxidoreductase | thioredoxin + GDP(2-) <=> thioredoxin disulfide + H2O + dGDP | intracellular | 1.17.4.1 | Nitsa_0068 or Nitsa_1364 or Nitsa_1370 | -
ATP:dGMP phosphotransferase | dGDP + ADP <=> ATP + dGMP(2-) | intracellular | 2.7.4.12, 2.7.4.8 | Nitsa_0177 | -
2'-Deoxyguanosine 5'-monophosphate phosphohydrolase | H2O + dGMP(2-) <=> 2'-deoxyguanosine + phosphate | intracellular | 3.1.3.2, 3.1.3.31, 3.1.3.5, 3.1.3.6, 3.6.1.11 | Nitsa_0530 or Nitsa_1015 | -
dGTP triphosphohydrolase | H2O + dGTP(3-) <=> H(+) + triphosphate(4-) + 2'-deoxyguanosine | intracellular | 3.1.5.1 | Nitsa_2117 or MetaCyc_GHWN_2170_MONOMER | -
ATP:deoxyguanosine 5'-phosphotransferase | H(+) + dGMP(2-) + ADP <=> ATP + 2'-deoxyguanosine | intracellular | 2.7.1.113, 2.7.1.74 | Nitsa_0530 or Nitsa_1015 | -
2'-Deoxyguanosine 5'-triphosphate diphosphohydrolase | H2O + dGTP(3-) <=> H(+) + diphosphate(3-) + dGMP(2-) | intracellular | 3.5.4.25, 3.6.1.-, 3.6.1.19, 3.6.1.23, 3.6.1.55, 3.6.1.56 | Nitsa_1950 | -
5-phosphoribosylamine:diphosphate phospho-alpha-D-ribosyltransferase (glutamate-amidating) | H2O + L-glutamine zwitterion + 5-phosphoribosyl diphosphate <=> diphosphate(3-) + 5-phosphonato-D-ribosylaminium(1-) + L-glutamate | intracellular | 2.4.2.14 | Nitsa_0667 or MetaCyc_GHWN_688_MONOMER | -
Xanthosine-5'-phosphate:L-glutamine amido-ligase (AMP-forming) | H2O + 5'-xanthylate(2-) + ATP + L-glutamine zwitterion <=> 2 H(+) + diphosphate(3-) + GMP(3-) + AMP + L-glutamate | intracellular | 6.3.4.1, 6.3.5.2 | Nitsa_0425 or MetaCyc_GHWN_439_MONOMER | -
5'-Phosphoribosylformylglycinamide:L-glutamine amido-ligase (ADP-forming) | H2O + ATP + L-glutamine zwitterion + N(2)-formyl-N(1)-(5-phospho-D-ribosyl)glycinamide(2-) <=> H(+) + 2-(Formamido)-N1-(5-prime-phosphoribosyl)acetamidine + ADP + L-glutamate + phosphate | intracellular | 6.3.5.3 | Nitsa_1308 or Nitsa_1511 or Nitsa_1512 or MetaCyc_GHWN_1542_MONOMER or MetaCyc_GHWN_1339_MONOMER or MetaCyc_GHWN_1543_MONOMER | -
2-(Formamido)-N1-(5-phosphoribosyl)acetamidine cyclo-ligase (ADP-forming) | H(+) + ATP + 2-(Formamido)-N1-(5-prime-phosphoribosyl)acetamidine <=> H(+) + 5-amino-1-(5-phosphonato-D-ribosyl)imidazol-3-ium + ADP + phosphate | intracellular | 6.3.3.1 | Nitsa_2112 or MetaCyc_GHWN_1386_MONOMER or MetaCyc_GHWN_2165_MONOMER | -
1-(5-phospho-D-ribosyl)-5-amino-4-imidazolecarboxylate carboxy-lyase | 2 H(+) + 5-amino-1-(5-phosphonato-D-ribosyl)imidazole-4-carboxylate <=> CO(2) + 5-amino-1-(5-phosphonato-D-ribosyl)imidazol-3-ium | intracellular | 4.1.1.21 | MetaCyc_GHWN_716_MONOMER | -
5-amino-1-(5-phospho-D-ribosyl)imidazole:carbon-dioxide ligase (ADP-forming) | 2 H(+) + 5-carboxylatoamino-1-(5-O-phosphonato-D-ribosyl)imidazole(3-) + ADP + phosphate <=> ATP + 5-amino-1-(5-phosphonato-D-ribosyl)imidazol-3-ium + bicarbonate | intracellular | 6.3.4.18 | MetaCyc_GHWN_257_MONOMER | -
ATP:carbamate phosphotransferase | 2 H(+) + carbamoyl phosphate(2-) + ADP <=> CO(2) + NH4(+) + ATP | intracellular | 2.7.2.2 | - | -
Xanthosine-5'-phosphate:ammonia ligase (AMP-forming) | 2 H(+) + diphosphate(3-) + GMP(3-) + AMP <=> NH4(+) + 5'-xanthylate(2-) + ATP | intracellular | 6.3.4.1, 6.3.5.2 | Nitsa_0425 or MetaCyc_GHWN_439_MONOMER | -
Guanine aminohydrolase | H(+) + H2O + guanine <=> NH4(+) + 9H-xanthine | intracellular | 3.5.4.3 | MetaCyc_GHWN_916_MONOMER | -
XMP:pyrophosphate phosphoribosyltransferase | 9H-xanthine + 5-phosphoribosyl diphosphate <=> diphosphate(3-) + 5'-xanthylate(2-) | intracellular | 2.4.2.22, 2.4.2.8 | Nitsa_1701 | -
ATP:polynucleotide adenylyltransferase | ATP + A 3'-phosphopolynucleotide <=> diphosphate(3-) + A 3'-phosphopolynucleotide | intracellular | 2.7.7.19, 2.7.7.48, 2.7.7.6 | Nitsa_0123 or Nitsa_0861 or Nitsa_1963 or Nitsa_1964 | -
polyribonucleotide:phosphate adenylyltransferase | A 3'-phosphopolynucleotide + phosphate <=> A 3'-phosphopolynucleotide + ADP | intracellular | 2.7.7.8 | Nitsa_0460 | -
polyribonucleotide:phosphate guanylyltransferase | A 3'-phosphopolynucleotide + phosphate <=> GDP(2-) + A 3'-phosphopolynucleotide | intracellular | 2.7.7.8 | Nitsa_0460 | -
GTP:RNA guanylyltransferase (DNA-directed) | A 3'-phosphopolynucleotide + GTP <=> diphosphate(3-) + A 3'-phosphopolynucleotide | intracellular | 2.7.7.48, 2.7.7.6 | Nitsa_0123 or Nitsa_0861 or Nitsa_1963 or Nitsa_1964 | -
Deoxyadenosine 5'-triphosphate:DNA deoxynucleotidyltransferase (DNA-directed) | diphosphate(3-) + DNA <=> dATP + DNA | intracellular | 2.7.7.7 | Nitsa_0002 or Nitsa_0152 or Nitsa_0264 or Nitsa_0354 or Nitsa_0376 or Nitsa_0640 or Nitsa_1386 | -
ATP:dADP phosphotransferase | ATP + dADP <=> dATP + ADP | intracellular | 2.7.4.6 | Nitsa_0300 or Nitsa_1913 or MetaCyc_GHWN_314_MONOMER | -
dATP:pyruvate 2-O-phosphotransferase | pyruvate + dATP <=> H(+) + dADP + phosphoenolpyruvate | intracellular | 2.7.1.40 | Nitsa_1913 or Nitsa_0300 | -
2'-Deoxyadenosine 5'-diphosphate:oxidized-thioredoxin 2'-oxidoreductase | thioredoxin + ADP <=> thioredoxin disulfide + H2O + dADP | intracellular | 1.17.4.1 | Nitsa_0068 or Nitsa_1364 or Nitsa_1370 or MetaCyc_GHWN_73_MONOMER or MetaCyc_GHWN_1395_MONOMER | -
ATP:dAMP phosphotransferase | dADP + ADP <=> ATP + dAMP | intracellular | 2.7.4.11, 2.7.4.3 | Nitsa_0905 | -
2'-Deoxyadenosine 5'-monophosphate phosphohydrolase | H2O + dAMP <=> 2'-deoxyadenosine + phosphate | intracellular | 3.1.3.5 | Nitsa_0530 or Nitsa_1015 | -
ATP:deoxyadenosine 5'-phosphotransferase | H(+) + dAMP + ADP <=> ATP + 2'-deoxyadenosine | intracellular | 2.7.1.74, 2.7.1.76 | Nitsa_0530 or Nitsa_1015 | -
dGTP:pyruvate 2-O-phosphotransferase | pyruvate + dGTP(3-) <=> H(+) + dGDP + phosphoenolpyruvate | intracellular | 2.7.1.40 | Nitsa_1913 or Nitsa_0300 | -
ATP:dGDP phosphotransferase | H(+) + ATP + dGDP <=> dGTP(3-) + ADP | intracellular | 2.7.4.6 | Nitsa_0300 or Nitsa_1913 or MetaCyc_GHWN_314_MONOMER | -
Deoxyguanosine 5'-triphosphate:DNA deoxynucleotidyltransferase (DNA-directed) | diphosphate(3-) + DNA <=> dGTP(3-) + DNA | intracellular | 2.7.7.7 | Nitsa_0002 or Nitsa_0152 or Nitsa_0264 or Nitsa_0354 or Nitsa_0376 or Nitsa_0640 or Nitsa_1386 | -
AMP:diphosphate phospho-D-ribosyltransferase | adenine + 5-phosphoribosyl diphosphate <=> diphosphate(3-) + AMP | intracellular | 2.4.2.7, 2.4.2.8 | Nitsa_1095 or MetaCyc_GHWN_1124_MONOMER | -
ATP:sulfate adenylyltransferase | H(+) + ATP + sulfate <=> diphosphate(3-) + adenosine 5'-phosphosulfate | intracellular | 2.7.7.4 | Nitsa_1667 or MetaCyc_GHWN_1699_MONOMER | -
ATP:adenylylsulfate 3'-phosphotransferase | H(+) + 3'-phosphoadenosine-5'-phosphosulfate + ADP <=> adenosine 5'-phosphosulfate + ATP | intracellular | 2.7.1.25 | MetaCyc_GHWN_1699_MONOMER | -
Inosine 5'-triphosphate pyrophosphohydrolase | H2O + ITP(3-) <=> H(+) + diphosphate(3-) + IMP(2-) | intracellular | 3.6.1.-, 3.6.1.19, 3.6.1.8 | Nitsa_1950 | -
IMP:L-aspartate ligase (GDP-forming) | H(+) + IMP(2-) + L-aspartate(1-) + GTP <=> 2 H(+) + GDP(2-) + N(6)-(1,2-dicarboxylatoethyl)-AMP(4-) + phosphate | intracellular | 6.3.4.4 | Nitsa_1945 or MetaCyc_GHWN_1986_MONOMER | -
N6-(1,2-dicarboxyethyl)AMP AMP-lyase (fumarate-forming) | AMP + fumarate(2-) <=> N(6)-(1,2-dicarboxylatoethyl)-AMP(4-) | intracellular | 4.3.2.2 | Nitsa_0067 or MetaCyc_GHWN_72_MONOMER | -
ATP:GMP phosphotransferase | H(+) + GMP(3-) + ATP <=> GDP(2-) + ADP | intracellular | 2.7.4.8 | Nitsa_0177 or MetaCyc_GHWN_191_MONOMER | -
ATP:GDP phosphotransferase | H(+) + GTP + ADP <=> ATP + GDP(2-) | intracellular | 2.7.4.6, 2.7.4.8 | Nitsa_0300 or Nitsa_1913 or MetaCyc_GHWN_314_MONOMER | -
guanosine-3',5'-bis(diphosphate) 3'-diphosphohydrolase | H(+) + guanosine 3',5'-bis(diphosphate) + H2O <=> diphosphate(3-) + GDP(2-) | intracellular | 3.1.7.2 | MetaCyc_GHWN_887_MONOMER | -
GTP phosphohydrolase | H(+) + H2O + GTP <=> H(+) + GDP(2-) + phosphate | intracellular | 3.6.1.15, 3.6.1.3, 3.6.1.5, 3.6.5.-, 3.6.5.1, 3.6.5.2, 3.6.5.3, 3.6.5.4, 3.6.5.5, 3.6.5.6, 3.6.5.n1 | MetaCyc_GHWN_669_MONOMER | -
GTP diphosphohydrolase (diphosphate-forming) | H2O + GTP <=> H(+) + diphosphate(3-) + GMP(3-) | intracellular | 3.5.4.25, 3.6.1.19, 3.6.1.55, 3.6.1.8, 3.6.1.9 | Nitsa_1950 | -
Guanosine 5'-monophosphate phosphohydrolase | guanosine + phosphate <=> GMP(3-) + H2O | intracellular | 3.1.3.1, 3.1.3.2, 3.1.3.25, 3.1.3.31, 3.1.3.5, 3.1.3.6, 3.6.1.11 | Nitsa_0530 or Nitsa_1015 | -
GMP:diphosphate 5-phospho-alpha-D-ribosyltransferase | guanine + 5-phosphoribosyl diphosphate <=> diphosphate(3-) + GMP(3-) | intracellular | 2.4.2.22, 2.4.2.7, 2.4.2.8 | Nitsa_1701 or Nitsa_1095 | -
XTP pyrophosphohydrolase | H(+) + diphosphate(3-) + 5'-xanthylate(2-) <=> XTP(3-) + H2O | intracellular | 3.6.1.-, 3.6.1.19 | Nitsa_1950 | -
2'-Deoxyinosine-5'-triphosphate pyrophosphohydrolase | dITP + H2O <=> H(+) + diphosphate(3-) + dIMP | intracellular | 3.6.1.-, 3.6.1.19 | Nitsa_1950 | -
1-(5'-Phosphoribosyl)-5-amino-4-imidazolecarboxamide:pyrophosphate phosphoribosyltransferase | 5-phosphoribosyl diphosphate + 5-amino-4-imidazolecarboxyamide <=> diphosphate(3-) + 5-amino-1-(5-phospho-D-ribosyl)imidazole-4-carboxamide(2-) | intracellular | 2.4.2.7 | Nitsa_1095 | -
10-Formyltetrahydrofolate:5'-phosphoribosyl-5-amino-4-imidazolecarboxamide formyltransferase | 10-formyltetrahydrofolate(2-) + 5-amino-1-(5-phospho-D-ribosyl)imidazole-4-carboxamide(2-) <=> 5-formamido-1-(5-phospho-D-ribosyl)imidazole-4-carboxamide(2-) + (6S)-5,6,7,8-tetrahydrofolate | intracellular | 2.1.2.3 | Nitsa_0722 or Nitsa_0243 or Nitsa_0246 or MetaCyc_GHWN_743_MONOMER | -
IMP 1,2-hydrolase (decyclizing) | IMP(2-) + H2O <=> 5-formamido-1-(5-phospho-D-ribosyl)imidazole-4-carboxamide(2-) | intracellular | 2.1.2.3, 3.5.4.10 | Nitsa_0722 or MetaCyc_GHWN_743_MONOMER | -
5-formaminoimidazole-4-carboxamide-1-beta-D-ribofuranosyl 5'-monophosphate synthetase | ATP + 5-amino-1-(5-phospho-D-ribosyl)imidazole-4-carboxamide(2-) + formate <=> 5-formamido-1-(5-phospho-D-ribosyl)imidazole-4-carboxamide(2-) + ADP + phosphate | intracellular | 6.3.4.- | Nitsa_0722 | -
10-Formyltetrahydrofolate:5'-phosphoribosylglycinamide formyltransferase | H(+) + N(2)-formyl-N(1)-(5-phospho-D-ribosyl)glycinamide(2-) + (6S)-5,6,7,8-tetrahydrofolate <=> 10-formyltetrahydrofolate(2-) + N(1)-(5-phospho-D-ribosyl)glycinamide(1-) | intracellular | 2.1.2.2 | Nitsa_0243 or Nitsa_0246 or Nitsa_0722 or MetaCyc_GHWN_260_MONOMER | -
5-Phospho-D-ribosylamine:glycine ligase (ADP-forming) | H(+) + N(1)-(5-phospho-D-ribosyl)glycinamide(1-) + ADP + phosphate <=> glycine + ATP + 5-phosphonato-D-ribosylaminium(1-) | intracellular | 6.3.4.13 | Nitsa_0457 or MetaCyc_GHWN_472_MONOMER | -
1-(5'-Phosphoribosyl)-5-amino-4-(N-succinocarboxamide)-imidazole AMP-lyase | (2S)-2-[5-amino-1-(5-O-phosphonato-beta-D-ribosyl)imidazole-4-carboxamido]succinate <=> 5-amino-1-(5-phospho-D-ribosyl)imidazole-4-carboxamide(2-) + fumarate(2-) | intracellular | 4.3.2.2 | Nitsa_0067 or MetaCyc_GHWN_72_MONOMER | -
GTP diphosphate-lyase (cyclizing; 3',5'-cyclic-GMP-forming) | diphosphate(3-) + 3',5'-cyclic GMP(1-) <=> GTP | intracellular | 4.6.1.1, 4.6.1.2 | MetaCyc_GHWN_622_MONOMER | -
ATP diphosphate-lyase (cyclizing; 3',5'-cyclic-AMP-forming) | ATP <=> diphosphate(3-) + 3',5'-cyclic AMP(1-) | intracellular | 4.6.1.1 | MetaCyc_GHWN_622_MONOMER | -
Inosine 5'-monophosphate phosphohydrolase | inosine + phosphate <=> IMP(2-) + H2O | intracellular | 3.1.3.1, 3.1.3.31, 3.1.3.5 | Nitsa_0530 or Nitsa_1015 | -
IMP:NAD+ oxidoreductase | H(+) + NADH(2-) + 5'-xanthylate(2-) <=> IMP(2-) + H2O + NAD(+) | intracellular | 1.1.1.205 | Nitsa_1549 or MetaCyc_GHWN_1580_MONOMER | -
Xanthosine 5'-phosphate phosphohydrolase | H2O + 5'-xanthylate(2-) <=> xanthosine + phosphate | intracellular | 3.1.3.5 | Nitsa_0530 or Nitsa_1015 | -
ATP:D-ribose-5-phosphate diphosphotransferase | H(+) + AMP + 5-phosphoribosyl diphosphate <=> ATP + D-ribose 5-phosphate | intracellular | 2.7.6.1 | Nitsa_1235 or MetaCyc_GHWN_1266_MONOMER | -
D-Ribose 1,5-phosphomutase | alpha-D-ribose 1-phosphate(2-) <=> D-ribose 5-phosphate | intracellular | 5.4.2.2, 5.4.2.7 | Nitsa_1006 | -
1-(5-Phosphoribosyl)-5-amino-4-carboxyimidazole:L-aspartate ligase (ADP-forming) | H(+) + (2S)-2-[5-amino-1-(5-O-phosphonato-beta-D-ribosyl)imidazole-4-carboxamido]succinate + ADP + phosphate <=> ATP + L-aspartate(1-) + 5-amino-1-(5-phosphonato-D-ribosyl)imidazole-4-carboxylate | intracellular | 6.3.2.6 | Nitsa_1510 or MetaCyc_GHWN_1541_MONOMER | -
5-carboxyamino-1-(5-phospho-D-ribosyl)imidazole carboxymutase | 5-amino-1-(5-phosphonato-D-ribosyl)imidazole-4-carboxylate <=> 5-carboxylatoamino-1-(5-O-phosphonato-D-ribosyl)imidazole(3-) | intracellular | 5.4.99.18 | Nitsa_0695 or MetaCyc_GHWN_716_MONOMER | -
ATP:ADP phosphatransferase | ATP + ADP <=> ATP + ADP | intracellular | 2.4.2.12, 2.7.4.6, 3.6.4.10 | Nitsa_0300 or Nitsa_1913 | -
ATP:AMP phosphotransferase | AMP + ATP <=> 2 ADP | intracellular | 2.7.4.3 | Nitsa_0905 or MetaCyc_GHWN_930_MONOMER | -
ATP:IDP phosphotransferase | H(+) + ATP + IDP <=> ITP(3-) + ADP | intracellular | 2.7.4.6 | Nitsa_0300 | -
guanosine 3'-diphosphate 5'-triphosphate 5'-phosphohydrolase | 2 H(+) + guanosine 3',5'-bis(diphosphate) + phosphate <=> H(+) + guanosine 3'-diphosphate 5'-triphosphate + H2O | intracellular | 3.6.1.11, 3.6.1.40 | Nitsa_0475 or Nitsa_1912 or MetaCyc_GHWN_1953_MONOMER | -
ATP:GTP 3'-diphosphotransferase | H(+) + AMP + guanosine 3'-diphosphate 5'-triphosphate <=> ATP + GTP | intracellular | 2.7.6.5 | Nitsa_0862 or MetaCyc_GHWN_887_MONOMER | -
P1,P4-bis(5'-adenosyl)-tetraphosphate nucleotidebisphosphohydrolase | 2 H(+) + 2 ADP <=> P(1),P(4)-bis(5'-adenosyl) tetraphosphate(4-) + H2O | intracellular | 3.6.1.41 | Nitsa_0405 | -
ATP:dIDP phosphotransferase | dIDP + ATP <=> dITP + ADP | intracellular | 2.7.4.6 | Nitsa_0300 | -
ATP:adenosine 5'-phosphotransferase | H(+) + AMP + ADP <=> adenosine + ATP | intracellular | 2.7.1.20, 2.7.1.74 | Nitsa_0530 or Nitsa_1015 | -
Adenosine 5'-monophosphate phosphohydrolase | adenosine + phosphate <=> AMP + H2O | intracellular | 3.1.3.1, 3.1.3.2, 3.1.3.31, 3.1.3.5, 3.1.3.6, 3.6.1.11, 3.6.1.5, 3.6.1.9 | Nitsa_0530 or Nitsa_1015 | -
Adenosine:phosphate alpha-D-ribosyltransferase | adenosine + phosphate <=> adenine + alpha-D-ribose 1-phosphate(2-) | intracellular | 2.4.2.1, 2.4.2.28 | - | -
guanosine:phosphate alpha-D-ribosyltransferase | guanine + alpha-D-ribose 1-phosphate(2-) <=> guanosine + phosphate | intracellular | 2.4.2.1, 2.4.2.15 | - | -
ATP phosphohydrolase | H2O + ATP <=> H(+) + ADP + phosphate | intracellular | 3.6.3.6 | MetaCyc_GHWN_1932_MONOMER or MetaCyc_GHWN_1317_MONOMER or MetaCyc_GHWN_1463_MONOMER | -

Subsystem: Purine metabolism